Biosynthesis of nucleotide sugars - Mannheimia haemolytica M42548
KEGG pathway mhx01250
Organism: Mannheimia haemolytica M42548 (Prokaryotes > Bacteria > other Gammaproteobacteria > Mannheimia)
Projected from a reference pathway through KEGG orthologs, so not all of it need apply to this organism.
Class: Pathway map

[UDP-MurNAc biosynthesis, Fru-6P => UDP-MurNAc (module M00995, complete in this genome)]
1) D-Fructose 6-phosphate => D-Glucosamine 6-phosphate. L-Glutamine + D-Fructose 6-phosphate <=> L-Glutamate + D-Glucosamine 6-phosphate (R00768, EC 2.6.1.16). Catalysed by glutamine---fructose-6-phosphate transaminase (isomerizing): glmS (MHH_c07530).
2) D-Glucosamine 6-phosphate => alpha-D-Glucosamine 1-phosphate. alpha-D-Glucosamine 1-phosphate <=> D-Glucosamine 6-phosphate (R02060, EC 5.4.2.10). Catalysed by phosphoglucosamine mutase: glmM (MHH_c09960).
3) alpha-D-Glucosamine 1-phosphate => N-Acetyl-alpha-D-glucosamine 1-phosphate. Acetyl-CoA + alpha-D-Glucosamine 1-phosphate <=> CoA + N-Acetyl-alpha-D-glucosamine 1-phosphate (R05332, EC 2.3.1.157). Catalysed by bifunctional UDP-N-acetylglucosamine pyrophosphorylase / glucosamine-1-phosphate N-acetyltransferase: glmU (MHH_c21970).
4) N-Acetyl-alpha-D-glucosamine 1-phosphate => UDP-N-acetyl-alpha-D-glucosamine. UTP + N-Acetyl-alpha-D-glucosamine 1-phosphate <=> Diphosphate + UDP-N-acetyl-alpha-D-glucosamine (R00416, EC 2.7.7.23). Catalysed by bifunctional UDP-N-acetylglucosamine pyrophosphorylase / glucosamine-1-phosphate N-acetyltransferase: glmU.
5) UDP-N-acetyl-alpha-D-glucosamine => UDP-N-acetyl-3-(1-carboxyvinyl)-D-glucosamine. Phosphoenolpyruvate + UDP-N-acetyl-alpha-D-glucosamine <=> UDP-N-acetyl-3-(1-carboxyvinyl)-D-glucosamine + Orthophosphate (R00660, EC 2.5.1.7). Catalysed by UDP-N-acetylglucosamine 1-carboxyvinyltransferase: murA (MHH_c11260).
6) UDP-N-acetyl-3-(1-carboxyvinyl)-D-glucosamine => UDP-N-acetylmuramate. UDP-N-acetylmuramate + NAD+ <=> UDP-N-acetyl-3-(1-carboxyvinyl)-D-glucosamine + NADH + H+ (R03191, EC 1.3.1.98). Catalysed by UDP-N-acetylmuramate dehydrogenase: murB (MHH_c08670). Alternatively: UDP-N-acetylmuramate + NADP+ <=> UDP-N-acetyl-3-(1-carboxyvinyl)-D-glucosamine + NADPH + H+ (R03192, EC 1.3.1.98). Catalysed by UDP-N-acetylmuramate dehydrogenase: murB.

[ADP-LDmanHep biosynthesis, sedoheptulose-7P => ADP-LDmanHep (module M00064, complete in this genome)]
1) Sedoheptulose 7-phosphate <=> D-glycero-beta-D-manno-Heptose 7-phosphate (R05645, EC 5.3.1.28). Catalysed by D-sedoheptulose 7-phosphate isomerase: gmhA2 (MHH_c18420).
2) D-glycero-beta-D-manno-Heptose 7-phosphate => D-glycero-beta-D-manno-Heptose 1,7-bisphosphate. ATP + D-glycero-beta-D-manno-Heptose 7-phosphate <=> ADP + D-glycero-beta-D-manno-Heptose 1,7-bisphosphate (R05646, EC 2.7.1.167). Catalysed by D-beta-D-heptose 7-phosphate kinase / D-beta-D-heptose 1-phosphate adenosyltransferase: rfaE (MHH_c14540).
3) D-glycero-beta-D-manno-Heptose 1,7-bisphosphate => D-glycero-beta-D-manno-Heptose 1-phosphate. D-glycero-beta-D-manno-Heptose 1,7-bisphosphate + H2O <=> D-glycero-beta-D-manno-Heptose 1-phosphate + Orthophosphate (R05647, EC 3.1.3.82). Catalysed by D-glycero-D-manno-heptose 1,7-bisphosphate phosphatase: gmhB (MHH_c14680).
4) D-glycero-beta-D-manno-Heptose 1-phosphate => ADP-D-glycero-beta-D-manno-heptose. ATP + D-glycero-beta-D-manno-Heptose 1-phosphate <=> Diphosphate + ADP-D-glycero-beta-D-manno-heptose (R05644, EC 2.7.7.70). Catalysed by D-beta-D-heptose 7-phosphate kinase / D-beta-D-heptose 1-phosphate adenosyltransferase: rfaE.
5) ADP-D-glycero-beta-D-manno-heptose <=> ADP-L-glycero-beta-D-manno-heptose (R05176, EC 5.1.3.20). Catalysed by ADP-L-glycero-D-manno-heptose 6-epimerase: rfaD (MHH_c03960).

[CMP-KDO biosynthesis, ribulose-5P => CMP-KDO (module M00063, complete in this genome)]
1) D-Ribulose 5-phosphate => D-Arabinose 5-phosphate. D-Arabinose 5-phosphate <=> D-Ribulose 5-phosphate (R01530, EC 5.3.1.13). Catalysed by arabinose-5-phosphate isomerase: gutQ (MHH_c06600).
2) D-Arabinose 5-phosphate => 3-Deoxy-D-manno-octulosonate 8-phosphate. 3-Deoxy-D-manno-octulosonate 8-phosphate + Orthophosphate <=> Phosphoenolpyruvate + D-Arabinose 5-phosphate + H2O (R03254, EC 2.5.1.55). Catalysed by 2-dehydro-3-deoxyphosphooctonate aldolase (KDO 8-P synthase): kdsA (MHH_c28540).
3) 3-Deoxy-D-manno-octulosonate 8-phosphate => 3-Deoxy-D-manno-octulosonate. 3-Deoxy-D-manno-octulosonate 8-phosphate + H2O <=> 3-Deoxy-D-manno-octulosonate + Orthophosphate (R03350, EC 3.1.3.45). Catalysed by 3-deoxy-D-manno-octulosonate 8-phosphate phosphatase (KDO 8-P phosphatase): kdsC (MHH_c01370).
4) 3-Deoxy-D-manno-octulosonate => CMP-3-deoxy-D-manno-octulosonate. CTP + 3-Deoxy-D-manno-octulosonate <=> Diphosphate + CMP-3-deoxy-D-manno-octulosonate (R03351, EC 2.7.7.38). Catalysed by 3-deoxy-manno-octulosonate cytidylyltransferase (CMP-KDO synthetase): kdsB (MHH_c27670).

[CMP-Neu5Ac biosynthesis, bacteria, UDP-GlcNAc => CMP-Neu5Ac (module M00922, complete in this genome)]
1) UDP-N-acetyl-alpha-D-glucosamine => N-Acetyl-D-mannosamine. UDP-N-acetyl-alpha-D-glucosamine + H2O <=> N-Acetyl-D-mannosamine + UDP (R00414, EC 3.2.1.183). Catalysed by UDP-N-acetylglucosamine 2-epimerase (hydrolysing): nnaA (MHH_c26650).
2) N-Acetyl-D-mannosamine => N-Acetylneuraminate. N-Acetylneuraminate + Orthophosphate <=> N-Acetyl-D-mannosamine + Phosphoenolpyruvate + H2O (R01804, EC 2.5.1.56). Catalysed by N-acetylneuraminate synthase: nnaB (MHH_c26670).
3) N-Acetylneuraminate <=> CMP-N-acetylneuraminate. CTP + N-Acetylneuraminate <=> Diphosphate + CMP-N-acetylneuraminate (R01117, EC 2.7.7.43). Catalysed by N-acylneuraminate cytidylyltransferase: nnaC (MHH_c26660).

[UDP-Gal biosynthesis, Gal => UDP-Gal (module M00554, complete in this genome)]
1) alpha-D-Galactose => alpha-D-Galactose 1-phosphate. ATP + alpha-D-Galactose <=> ADP + alpha-D-Galactose 1-phosphate (R01092, EC 2.7.1.6). Catalysed by galactokinase: galK (MHH_c13180).
2) alpha-D-Galactose 1-phosphate => UDP-alpha-D-galactose. UDP-glucose + alpha-D-Galactose 1-phosphate <=> D-Glucose 1-phosphate + UDP-alpha-D-galactose (R00955, EC 2.7.7.12). Catalysed by UDPglucose--hexose-1-phosphate uridylyltransferase: galT (MHH_c13190).

[UDP-ManNAcA biosynthesis, UDP-GlcNAc => UDP-ManNAcA (module M01014, complete in this genome)]
1) UDP-N-acetyl-alpha-D-glucosamine <=> UDP-N-acetyl-D-mannosamine (R00420, EC 5.1.3.14). Catalysed by UDP-N-acetylglucosamine 2-epimerase (non-hydrolysing): wecB (MHH_c05360).
2) UDP-N-acetyl-D-mannosamine => UDP-N-acetyl-D-mannosaminouronate. UDP-N-acetyl-D-mannosamine + 2 NAD+ + H2O <=> UDP-N-acetyl-D-mannosaminouronate + 2 NADH + 2 H+ (R03317, EC 1.1.1.336). Catalysed by UDP-N-acetyl-D-mannosaminuronic acid dehydrogenase: wecC1 (MHH_c03490), wecC2 (MHH_c05370).

[GDP-DDmanHep biosynthesis, sedoheptulose-7P => GDP-DDmanHep (module M01028, partly present)]
1) Sedoheptulose 7-phosphate <=> D-glycero-alpha-D-manno-Heptose 7-phosphate (R09769, EC 5.3.1.28). Catalysed by D-sedoheptulose 7-phosphate isomerase: gmhA2.
2) D-glycero-alpha-D-manno-Heptose 7-phosphate => D-glycero-alpha-D-manno-Heptose 1,7-bisphosphate. Reaction R09770. No gene is listed for this step.
3) D-glycero-alpha-D-manno-Heptose 1,7-bisphosphate => D-glycero-alpha-D-manno-Heptose 1-phosphate. D-glycero-alpha-D-manno-Heptose 1,7-bisphosphate + H2O <=> D-glycero-alpha-D-manno-Heptose 1-phosphate + Orthophosphate (R09771, EC 3.1.3.83). Catalysed by D-glycero-D-manno-heptose 1,7-bisphosphate phosphatase: gmhB.
4) D-glycero-alpha-D-manno-Heptose 1-phosphate => GDP-D-glycero-alpha-D-manno-heptose. Reaction R09772. No gene is listed for this step.

[dTDP-D-Fuc4NAc biosynthesis, Glc-1P => dTDP-D-Fuc4NAc (module M01025, partly present)]
1) D-Glucose 1-phosphate => dTDP-glucose. Reaction R02328. No gene is listed for this step.
2) dTDP-glucose => dTDP-4-oxo-6-deoxy-D-glucose. dTDP-glucose <=> dTDP-4-oxo-6-deoxy-D-glucose + H2O (R06513, EC 4.2.1.46). Catalysed by dTDP-glucose 4,6-dehydratase: rffG (MHH_c09820).
3) dTDP-4-oxo-6-deoxy-D-glucose => dTDP-4-amino-4,6-dideoxy-D-galactose. Reaction R04438. No gene is listed for this step.
4) dTDP-4-amino-4,6-dideoxy-D-galactose => dTDP-4-acetamido-4,6-dideoxy-alpha-D-galactose. Acetyl-CoA + dTDP-4-amino-4,6-dideoxy-D-galactose <=> CoA + dTDP-4-acetamido-4,6-dideoxy-alpha-D-galactose (R10142, EC 2.3.1.210). Catalysed by dTDP-4-amino-4,6-dideoxy-D-galactose acyltransferase: MHH_c03480.

[Further reactions]
- N-Acetyl-D-mannosamine 6-phosphate => N-Acetylneuraminate 9-phosphate. N-Acetylneuraminate 9-phosphate + Orthophosphate <=> N-Acetyl-D-mannosamine 6-phosphate + Phosphoenolpyruvate + H2O (R04435, EC 2.5.1.56). Catalysed by N-acetylneuraminate synthase: nnaB.
- D-Mannose 6-phosphate <=> D-Mannose 1-phosphate (R01818, EC 5.4.2.8). Catalysed by phosphomannomutase: MHH_c05320.
- 1,6-Anhydro-N-acetyl-beta-muramate => N-Acetylmuramic acid 6-phosphate. ATP + 1,6-Anhydro-N-acetyl-beta-muramate + H2O <=> ADP + N-Acetylmuramic acid 6-phosphate (R12755, EC 2.7.1.170). Catalysed by anhydro-N-acetylmuramic acid kinase: anmK (MHH_c14710).
- D-Glucose 1-phosphate => UDP-glucose. UTP + D-Glucose 1-phosphate <=> Diphosphate + UDP-glucose (R00289, EC 2.7.7.9). Catalysed by UTP--glucose-1-phosphate uridylyltransferase: galU (MHH_c19140).
- N-Acetyl-D-glucosamine => N-Acetyl-D-glucosamine 6-phosphate. ATP + N-Acetyl-D-glucosamine <=> ADP + N-Acetyl-D-glucosamine 6-phosphate (R01201, EC 2.7.1.59). Catalysed by N-acetylglucosamine kinase: nagK (MHH_c23430).
- UDP-glucose <=> UDP-alpha-D-galactose (R00291, EC 5.1.3.2). Catalysed by UDP-glucose 4-epimerase: galE (MHH_c12220).
- D-Glucose 1-phosphate => ADP-glucose. ATP + D-Glucose 1-phosphate <=> Diphosphate + ADP-glucose (R00948, EC 2.7.7.27). Catalysed by glucose-1-phosphate adenylyltransferase: glgC (MHH_c16290).
- alpha-D-Glucose 6-phosphate <=> D-Fructose 6-phosphate (R13199, EC 5.3.1.9). Catalysed by glucose-6-phosphate isomerase: pgi (MHH_c26850).
- D-Fructose => D-Fructose 6-phosphate. ATP + D-Fructose <=> ADP + D-Fructose 6-phosphate (R00760, EC 2.7.1.4). Catalysed by fructokinase: scrK (MHH_c09620).

[Modules complete in this genome]
- CMP-KDO biosynthesis, ribulose-5P => CMP-KDO (M00063)
- ADP-LDmanHep biosynthesis, sedoheptulose-7P => ADP-LDmanHep (M00064)
- UDP-Gal biosynthesis, Gal => UDP-Gal (M00554)
- CMP-Neu5Ac biosynthesis, bacteria, UDP-GlcNAc => CMP-Neu5Ac (M00922)
- UDP-GlcNAc biosynthesis, prokaryotes, Fru-6P => UDP-GlcNAc (M00909)
- UDP-MurNAc biosynthesis, Fru-6P => UDP-MurNAc (M00995)
- UDP-ManNAcA biosynthesis, UDP-GlcNAc => UDP-ManNAcA (M01014)
